iCN718 strain model 470.1405: Selenoamino acid metabolism
Organism: Acinetobacter baumannii strain 470.1405
7 reactions and 8 genes.

- H2O + Selenocystathionine → H+ + Ammonium + Pyruvate + Selenohomocysteine in the cytosol. Selenocystathionine L-homocysteine-lyase (deaminating), cytosol (EC 4.4.1.8), encoded by ABAYE0405.
- H2O + Se-Adenosylselenohomocysteine ⇌ Adenosine + H+ + Selenohomocysteine in the cytosol. Se-Adenosylselenohomocysteine hydrolase (EC 3.3.1.1), encoded by ABAYE1142.
- H2O + Se-Adenosylselenohomocysteine → Adenosine + Selenohomocysteine in the cytosol. Se-Adenosylselenohomocysteine hydrolase (EC 3.3.1.1), no gene assigned.
- ATP C10H12N5O13P3 + H2O + Selenomethionine → Phosphate + Diphosphate + Se-Adenosylselenomethionine in the cytosol. Selenomethionine adenosyltransferase (EC 2.5.1.6), encoded by ABAYE2118.
- ATP C10H12N5O13P3 + H+ + Selenate ⇌ Adenylylselenate + Diphosphate in the cytosol. Selenate adenylyltransferase (EC 2.7.7.4), encoded by ABAYE2790 and ABAYE2791.
- O-Acetyl-L-serine + Selenide → Acetate + 2 H+ + Selenocysteine in the cytosol. O3-Acetyl-L-serine acetate-lyase (adding hydrogen sulfide), cytosol (EC 2.5.1.47), encoded by ABAYE3184 or ABAYE3696.
- Nicotinamide adenine dinucleotide phosphate - reduced + Selenocysteine ⇌ L-Alanine + Nicotinamide adenine dinucleotide phosphate + Selenide in the cytosol. Selenocysteine lyase (nadph), encoded by ABAYE2250.